Pathway: Biosynthesis of secondary metabolites - Mycobacterium tuberculosis KZN 1435 (part 1 of 3)
KEGG pathway mtb01110
Organism: Mycobacterium tuberculosis KZN 1435 (Prokaryotes > Bacteria > Actinomycetota > Mycobacterium)
Projected from a reference pathway through KEGG orthologs, so not all of it need apply to this organism.
Class: Pathway map

Valine/isoleucine biosynthesis, pyruvate => valine / 2-oxobutanoate => isoleucine (module M00019, complete in this genome)
(1) Pyruvate <=> (S)-2-Acetolactate. (S)-2-Acetolactate + CO2 <=> 2 Pyruvate (R00226, EC 2.2.1.6). Catalysed by acetolactate synthase I/II/III large subunit: TBMG_00967, TBMG_03518, TBMG_04112; acetolactate synthase I/III small subunit: TBMG_00968.
(2) (S)-2-Acetolactate <=> 3-Hydroxy-3-methyl-2-oxobutanoic acid (R05071, EC 1.1.1.86). Catalysed by ketol-acid reductoisomerase: TBMG_00969.
(3) 3-Hydroxy-3-methyl-2-oxobutanoic acid <=> (R)-2,3-Dihydroxy-3-methylbutanoate. (R)-2,3-Dihydroxy-3-methylbutanoate + NADP+ <=> 3-Hydroxy-3-methyl-2-oxobutanoic acid + NADPH + H+ (R04440, EC 1.1.1.86). Catalysed by ketol-acid reductoisomerase: TBMG_00969.
  Alternative to steps 2-3: (S)-2-Acetolactate => (R)-2,3-Dihydroxy-3-methylbutanoate. (R)-2,3-Dihydroxy-3-methylbutanoate + NADP+ <=> (S)-2-Acetolactate + NADPH + H+ (R04439, EC 1.1.1.86). Catalysed by ketol-acid reductoisomerase: TBMG_00969.
(4) (R)-2,3-Dihydroxy-3-methylbutanoate <=> 3-Methyl-2-oxobutanoic acid. (R)-2,3-Dihydroxy-3-methylbutanoate <=> 3-Methyl-2-oxobutanoic acid + H2O (R04441, EC 4.2.1.9). Catalysed by dihydroxy-acid dehydratase: TBMG_00190.
(5) 3-Methyl-2-oxobutanoic acid <=> L-Valine. L-Valine + 2-Oxoglutarate <=> 3-Methyl-2-oxobutanoic acid + L-Glutamate (R01214, EC 2.6.1.42). Catalysed by branched-chain amino acid aminotransferase: TBMG_01771.
(6) New starting compound: 2-Oxobutanoate <=> (S)-2-Aceto-2-hydroxybutanoate. Pyruvate + 2-Oxobutanoate <=> (S)-2-Aceto-2-hydroxybutanoate + CO2 (R08648, EC 2.2.1.6). Catalysed by acetolactate synthase I/II/III large subunit: TBMG_00967, TBMG_03518, TBMG_04112; acetolactate synthase I/III small subunit: TBMG_00968.
(7) (S)-2-Aceto-2-hydroxybutanoate <=> (R)-3-Hydroxy-3-methyl-2-oxopentanoate (R05069, EC 1.1.1.86). Catalysed by ketol-acid reductoisomerase: TBMG_00969.
(8) (R)-3-Hydroxy-3-methyl-2-oxopentanoate <=> (R)-2,3-Dihydroxy-3-methylpentanoate. (R)-2,3-Dihydroxy-3-methylpentanoate + NADP+ <=> (R)-3-Hydroxy-3-methyl-2-oxopentanoate + NADPH + H+ (R05068, EC 1.1.1.86). Catalysed by ketol-acid reductoisomerase: TBMG_00969.
(9) (R)-2,3-Dihydroxy-3-methylpentanoate <=> (S)-3-Methyl-2-oxopentanoic acid. (R)-2,3-Dihydroxy-3-methylpentanoate <=> (S)-3-Methyl-2-oxopentanoic acid + H2O (R05070, EC 4.2.1.9). Catalysed by dihydroxy-acid dehydratase: TBMG_00190.
(10) (S)-3-Methyl-2-oxopentanoic acid <=> L-Isoleucine. L-Isoleucine + 2-Oxoglutarate <=> (S)-3-Methyl-2-oxopentanoic acid + L-Glutamate (R02199, EC 2.6.1.42). Catalysed by branched-chain amino acid aminotransferase: TBMG_01771.

Histidine biosynthesis, PRPP => histidine (module M00026, complete in this genome)
(1) 5-Phospho-alpha-D-ribose 1-diphosphate <=> 1-(5-Phospho-D-ribosyl)-ATP. 1-(5-Phospho-D-ribosyl)-ATP + Diphosphate <=> ATP + 5-Phospho-alpha-D-ribose 1-diphosphate (R01071, EC 2.4.2.17). Catalysed by ATP phosphoribosyltransferase: TBMG_01859.
(2) 1-(5-Phospho-D-ribosyl)-ATP <=> Phosphoribosyl-AMP. 1-(5-Phospho-D-ribosyl)-ATP + H2O <=> Phosphoribosyl-AMP + Diphosphate (R04035, EC 3.6.1.31). Catalysed by phosphoribosyl-ATP pyrophosphohydrolase: TBMG_01858.
(3) Phosphoribosyl-AMP <=> 5-(5-Phospho-D-ribosylaminoformimino)-1-(5-phosphoribosyl)-imidazole-4-carboxamide. Phosphoribosyl-AMP + H2O <=> 5-(5-Phospho-D-ribosylaminoformimino)-1-(5-phosphoribosyl)-imidazole-4-carboxamide (R04037, EC 3.5.4.19). Catalysed by phosphoribosyl-AMP cyclohydrolase: TBMG_02388.
(4) 5-(5-Phospho-D-ribosylaminoformimino)-1-(5-phosphoribosyl)-imidazole-4-carboxamide <=> N-(5'-Phospho-D-1'-ribulosylformimino)-5-amino-1-(5''-phospho-D-ribosyl)-4-imidazolecarboxamide (R04640, EC 5.3.1.16). Catalysed by phosphoribosyl isomerase A: TBMG_02391.
(5) N-(5'-Phospho-D-1'-ribulosylformimino)-5-amino-1-(5''-phospho-D-ribosyl)-4-imidazolecarboxamide <=> D-erythro-1-(Imidazol-4-yl)glycerol 3-phosphate. N-(5'-Phospho-D-1'-ribulosylformimino)-5-amino-1-(5''-phospho-D-ribosyl)-4-imidazolecarboxamide + L-Glutamine <=> D-erythro-1-(Imidazol-4-yl)glycerol 3-phosphate + 1-(5'-Phosphoribosyl)-5-amino-4-imidazolecarboxamide + L-Glutamate (R04558, EC 4.3.2.10). Catalysed by imidazole glycerol-phosphate synthase subunit HisF: TBMG_02389; imidazole glycerol-phosphate synthase subunit HisH: TBMG_02392.
(6) D-erythro-1-(Imidazol-4-yl)glycerol 3-phosphate <=> 3-(Imidazol-4-yl)-2-oxopropyl phosphate. D-erythro-1-(Imidazol-4-yl)glycerol 3-phosphate <=> 3-(Imidazol-4-yl)-2-oxopropyl phosphate + H2O (R03457, EC 4.2.1.19). Catalysed by imidazoleglycerol-phosphate dehydratase: TBMG_02393.
(7) 3-(Imidazol-4-yl)-2-oxopropyl phosphate <=> L-Histidinol phosphate. L-Histidinol phosphate + 2-Oxoglutarate <=> 3-(Imidazol-4-yl)-2-oxopropyl phosphate + L-Glutamate (R03243, EC 2.6.1.9). Catalysed by histidinol-phosphate aminotransferase: TBMG_01749, TBMG_02394, TBMG_03819.
(8) L-Histidinol phosphate <=> L-Histidinol. L-Histidinol phosphate + H2O <=> L-Histidinol + Orthophosphate (R03013, EC 3.1.3.15). Catalysed by histidinol-phosphatase: TBMG_03180.
(9) L-Histidinol <=> L-Histidinal. L-Histidinol + NAD+ <=> L-Histidinal + NADH + H+ (R03012, EC 1.1.1.23). Catalysed by histidinol dehydrogenase: TBMG_02395.
(10) L-Histidinal <=> L-Histidine. L-Histidinal + H2O + NAD+ <=> L-Histidine + NADH + H+ (R01163, EC 1.1.1.23). Catalysed by histidinol dehydrogenase: TBMG_02395.

C5 isoprenoid biosynthesis, non-mevalonate pathway (module M00096, complete in this genome)
(1) D-Glyceraldehyde 3-phosphate + Pyruvate <=> 1-Deoxy-D-xylulose 5-phosphate. Pyruvate + D-Glyceraldehyde 3-phosphate <=> 1-Deoxy-D-xylulose 5-phosphate + CO2 (R05636, EC 2.2.1.7). Catalysed by 1-deoxy-D-xylulose-5-phosphate synthase: TBMG_01291, TBMG_04107.
(2) 1-Deoxy-D-xylulose 5-phosphate <=> 2-C-Methyl-D-erythritol 4-phosphate. 2-C-Methyl-D-erythritol 4-phosphate + NADP+ <=> 1-Deoxy-D-xylulose 5-phosphate + NADPH + H+ (R05688, EC 1.1.1.267). Catalysed by 1-deoxy-D-xylulose-5-phosphate reductoisomerase: TBMG_01099.
(3) 2-C-Methyl-D-erythritol 4-phosphate <=> 4-(Cytidine 5'-diphospho)-2-C-methyl-D-erythritol. 2-C-Methyl-D-erythritol 4-phosphate + CTP <=> 4-(Cytidine 5'-diphospho)-2-C-methyl-D-erythritol + Diphosphate (R05633, EC 2.7.7.60). Catalysed by 2-C-methyl-D-erythritol 4-phosphate cytidylyltransferase: TBMG_03621.
(4) 4-(Cytidine 5'-diphospho)-2-C-methyl-D-erythritol <=> 2-Phospho-4-(cytidine 5'-diphospho)-2-C-methyl-D-erythritol. 4-(Cytidine 5'-diphospho)-2-C-methyl-D-erythritol + ATP <=> 2-Phospho-4-(cytidine 5'-diphospho)-2-C-methyl-D-erythritol + ADP (R05634, EC 2.7.1.148). Catalysed by 4-diphosphocytidyl-2-C-methyl-D-erythritol kinase: TBMG_02976.
(5) 2-Phospho-4-(cytidine 5'-diphospho)-2-C-methyl-D-erythritol <=> 2-C-Methyl-D-erythritol 2,4-cyclodiphosphate. 2-Phospho-4-(cytidine 5'-diphospho)-2-C-methyl-D-erythritol <=> 2-C-Methyl-D-erythritol 2,4-cyclodiphosphate + CMP (R05637, EC 4.6.1.12). Catalysed by 2-C-methyl-D-erythritol 2,4-cyclodiphosphate synthase: TBMG_03620.
(6) 2-C-Methyl-D-erythritol 2,4-cyclodiphosphate <=> 1-Hydroxy-2-methyl-2-butenyl 4-diphosphate. 2-C-Methyl-D-erythritol 2,4-cyclodiphosphate + 2 Reduced ferredoxin <=> 1-Hydroxy-2-methyl-2-butenyl 4-diphosphate + H2O + 2 Oxidized ferredoxin (R08689, EC 1.17.7.1). Catalysed by (E)-4-hydroxy-3-methylbut-2-enyl-diphosphate synthase: TBMG_01101. Alternatively: 1-Hydroxy-2-methyl-2-butenyl 4-diphosphate + H2O + Oxidized flavodoxin <=> 2-C-Methyl-D-erythritol 2,4-cyclodiphosphate + Reduced flavodoxin (R10859, EC 1.17.7.3). Catalysed by (E)-4-hydroxy-3-methylbut-2-enyl-diphosphate synthase: TBMG_01101.
(7) 1-Hydroxy-2-methyl-2-butenyl 4-diphosphate <=> Isopentenyl diphosphate. 1-Hydroxy-2-methyl-2-butenyl 4-diphosphate + 2 Reduced ferredoxin + 2 H+ <=> Isopentenyl diphosphate + 2 Oxidized ferredoxin + H2O (R05884, EC 1.17.7.4). Catalysed by 4-hydroxy-3-methylbut-2-en-1-yl diphosphate reductase: TBMG_02873, TBMG_03431.
(8) Isopentenyl diphosphate <=> Dimethylallyl diphosphate (R01123, EC 5.3.3.2). Catalysed by isopentenyl-diphosphate Delta-isomerase: TBMG_02250.

Siroheme biosynthesis, glutamyl-tRNA => siroheme (module M00846, complete in this genome)
(1) L-Glutamyl-tRNA(Glu) <=> (S)-4-Amino-5-oxopentanoate. L-Glutamyl-tRNA(Glu) + NADPH + H+ <=> (S)-4-Amino-5-oxopentanoate + tRNA(Glu) + NADP+ (R04109, EC 1.2.1.70). Catalysed by glutamyl-tRNA reductase: TBMG_00516.
(2) (S)-4-Amino-5-oxopentanoate <=> 5-Aminolevulinate. 5-Aminolevulinate <=> (S)-4-Amino-5-oxopentanoate (R02272, EC 5.4.3.8). Catalysed by glutamate-1-semialdehyde 2,1-aminomutase: TBMG_00531.
(3) 5-Aminolevulinate <=> Porphobilinogen. 2 5-Aminolevulinate <=> Porphobilinogen + 2 H2O (R00036, EC 4.2.1.24). Catalysed by porphobilinogen synthase: TBMG_00519.
(4) Porphobilinogen <=> Hydroxymethylbilane. 4 Porphobilinogen + H2O <=> Hydroxymethylbilane + 4 Ammonia (R00084, EC 2.5.1.61). Catalysed by hydroxymethylbilane synthase: TBMG_00517.
(5) Hydroxymethylbilane <=> Uroporphyrinogen III. Hydroxymethylbilane <=> Uroporphyrinogen III + H2O (R03165, EC 4.2.1.75). Catalysed by uroporphyrinogen-III synthase: TBMG_00262; uroporphyrinogen III methyltransferase / synthase: TBMG_00518.
(6) Uroporphyrinogen III <=> Precorrin 2. 2 S-Adenosyl-L-methionine + Uroporphyrinogen III <=> 2 S-Adenosyl-L-homocysteine + Precorrin 2 (R03194, EC 2.1.1.107). Catalysed by uroporphyrin-III C-methyltransferase / precorrin-2 dehydrogenase / sirohydrochlorin ferrochelatase: TBMG_01125; uroporphyrinogen III methyltransferase / synthase: TBMG_00518.
(7) Precorrin 2 <=> Sirohydrochlorin. Precorrin 2 + NAD+ <=> Sirohydrochlorin + NADH + H+ (R03947, EC 1.3.1.76). Catalysed by uroporphyrin-III C-methyltransferase / precorrin-2 dehydrogenase / sirohydrochlorin ferrochelatase: TBMG_01125.
(8) Sirohydrochlorin <=> Siroheme. Siroheme + 2 H+ <=> Fe2+ + Sirohydrochlorin (R02864, EC 4.99.1.4). Catalysed by uroporphyrin-III C-methyltransferase / precorrin-2 dehydrogenase / sirohydrochlorin ferrochelatase: TBMG_01125.

Glyoxylate cycle (module M00012, complete in this genome)
(1) Acetyl-CoA + Oxaloacetate <=> Citrate. Citrate + CoA <=> Acetyl-CoA + H2O + Oxaloacetate (R00351, EC 2.3.3.1, 2.3.3.5). Catalysed by citrate synthase: TBMG_02851, TBMG_03092, TBMG_03099.
(2) Citrate <=> cis-Aconitate. Citrate <=> cis-Aconitate + H2O (R01325, EC 4.2.1.3). Catalysed by aconitate hydratase: TBMG_02506.
(3) cis-Aconitate <=> Isocitrate. Isocitrate <=> cis-Aconitate + H2O (R01900, EC 4.2.1.3). Catalysed by aconitate hydratase: TBMG_02506.
(4) Isocitrate <=> Glyoxylate. Isocitrate <=> Succinate + Glyoxylate (R00479, EC 4.1.3.1). Catalysed by isocitrate/methylisocitrate lyase: TBMG_00469, TBMG_02076, TBMG_02077.
(5) Acetyl-CoA + Glyoxylate <=> (S)-Malate. (S)-Malate + CoA <=> Acetyl-CoA + H2O + Glyoxylate (R00472, EC 2.3.3.9). Catalysed by malate synthase: TBMG_02157.
(6) (S)-Malate <=> Oxaloacetate. (S)-Malate + NAD+ <=> Oxaloacetate + NADH + H+ (R00342, EC 1.1.1.37). Catalysed by malate dehydrogenase: TBMG_02741.

Threonine biosynthesis, aspartate => homoserine => threonine (module M00018, complete in this genome)
(1) L-Aspartate <=> 4-Phospho-L-aspartate. ATP + L-Aspartate <=> ADP + 4-Phospho-L-aspartate (R00480, EC 2.7.2.4). Catalysed by aspartate kinase: TBMG_03753.
(2) 4-Phospho-L-aspartate <=> L-Aspartate 4-semialdehyde. L-Aspartate 4-semialdehyde + Orthophosphate + NADP+ <=> 4-Phospho-L-aspartate + NADPH + H+ (R02291, EC 1.2.1.11). Catalysed by aspartate-semialdehyde dehydrogenase: TBMG_03752.
(3) L-Aspartate 4-semialdehyde <=> L-Homoserine. L-Homoserine + NAD+ <=> L-Aspartate 4-semialdehyde + NADH + H+ (R01773, EC 1.1.1.3). Catalysed by homoserine dehydrogenase: TBMG_02686. Alternatively: L-Homoserine + NADP+ <=> L-Aspartate 4-semialdehyde + NADPH + H+ (R01775, EC 1.1.1.3). Catalysed by homoserine dehydrogenase: TBMG_02686.
(4) L-Homoserine <=> O-Phospho-L-homoserine. ATP + L-Homoserine <=> ADP + O-Phospho-L-homoserine (R01771, EC 2.7.1.39). Catalysed by homoserine kinase: TBMG_02684.
(5) O-Phospho-L-homoserine <=> L-Threonine. O-Phospho-L-homoserine + H2O <=> L-Threonine + Orthophosphate (R01466, EC 4.2.3.1). Catalysed by threonine synthase: TBMG_02685.

Ornithine-ammonia cycle (module M00978, complete in this genome)
(1) Ammonia <=> L-Glutamine. ATP + L-Glutamate + Ammonia <=> ADP + Orthophosphate + L-Glutamine (R00253, EC 6.3.1.2). Catalysed by glutamine synthetase: TBMG_01110, TBMG_01758, TBMG_01760, TBMG_02116.
(2) L-Glutamine <=> Carbamoyl phosphate. 2 ATP + L-Glutamine + HCO3- + H2O <=> 2 ADP + Orthophosphate + L-Glutamate + Carbamoyl phosphate (R00575, EC 6.3.5.5). Catalysed by carbamoyl-phosphate synthase large subunit: TBMG_02596; carbamoyl-phosphate synthase small subunit: TBMG_02597.
(3) Carbamoyl phosphate <=> L-Citrulline. Carbamoyl phosphate + L-Ornithine <=> Orthophosphate + L-Citrulline (R01398, EC 2.1.3.3). Catalysed by ornithine carbamoyltransferase: TBMG_02337.
(4) L-Citrulline <=> N-(L-Arginino)succinate. ATP + L-Citrulline + L-Aspartate <=> AMP + Diphosphate + N-(L-Arginino)succinate (R01954, EC 6.3.4.5). Catalysed by argininosuccinate synthase: TBMG_02335.
(5) N-(L-Arginino)succinate <=> L-Arginine. N-(L-Arginino)succinate <=> Fumarate + L-Arginine (R01086, EC 4.3.2.1). Catalysed by argininosuccinate lyase: TBMG_02334.
(6) L-Arginine <=> CO2 + Ammonia. L-Arginine + 2 H2O <=> L-Ornithine + CO2 + 2 Ammonia (R13308, EC 3.5.3.27). Catalysed by arginine dihydrolase: TBMG_01656.

Pantothenate biosynthesis, valine/L-aspartate => pantothenate (module M00119, complete in this genome)
(1) L-Valine <=> 3-Methyl-2-oxobutanoic acid. Reaction R01214 (TBMG_01771), as in step 5 of module M00019.
(2) 3-Methyl-2-oxobutanoic acid <=> 2-Dehydropantoate. 5,10-Methylenetetrahydrofolate + 3-Methyl-2-oxobutanoic acid + H2O <=> Tetrahydrofolate + 2-Dehydropantoate (R01226, EC 2.1.2.11). Catalysed by 3-methyl-2-oxobutanoate hydroxymethyltransferase: TBMG_01755.
(3) 2-Dehydropantoate <=> (R)-Pantoate. (R)-Pantoate + NADP+ <=> 2-Dehydropantoate + NADPH + H+ (R02472, EC 1.1.1.169). Catalysed by 2-dehydropantoate 2-reductase: TBMG_01400.
(4) New starting compound: L-Aspartate <=> beta-Alanine. L-Aspartate <=> beta-Alanine + CO2 (R00489, EC 4.1.1.11, 4.1.1.15). Catalysed by aspartate 1-decarboxylase: TBMG_03639; glutamate decarboxylase: TBMG_03480.
(5) (R)-Pantoate + beta-Alanine <=> Pantothenate. ATP + (R)-Pantoate + beta-Alanine <=> AMP + Diphosphate + Pantothenate (R02473, EC 6.3.2.1). Catalysed by pantoate--beta-alanine ligase: TBMG_03640.

Leucine biosynthesis, 2-oxoisovalerate => 2-oxoisocaproate (module M00432, complete in this genome)
(1) 3-Methyl-2-oxobutanoic acid + Acetyl-CoA <=> alpha-Isopropylmalate. alpha-Isopropylmalate + CoA <=> Acetyl-CoA + 3-Methyl-2-oxobutanoic acid + H2O (R01213, EC 2.3.3.13). Catalysed by 2-isopropylmalate synthase: TBMG_03754.
(2) alpha-Isopropylmalate <=> (2R,3S)-3-Isopropylmalate. alpha-Isopropylmalate <=> 2-Isopropylmaleate + H2O (R03968, EC 4.2.1.33). Catalysed by 3-isopropylmalate/(R)-2-methylmalate dehydratase large subunit: TBMG_00981; 3-isopropylmalate/(R)-2-methylmalate dehydratase small subunit: TBMG_00982. Then: (2R,3S)-3-Isopropylmalate <=> 2-Isopropylmaleate + H2O (R04001, EC 4.2.1.33). Catalysed by 3-isopropylmalate/(R)-2-methylmalate dehydratase large subunit: TBMG_00981; 3-isopropylmalate/(R)-2-methylmalate dehydratase small subunit: TBMG_00982.
(3) (2R,3S)-3-Isopropylmalate => 4-Methyl-2-oxopentanoate. (2R,3S)-3-Isopropylmalate + NAD+ <=> (2S)-2-Isopropyl-3-oxosuccinate + NADH + H+ (R04426, EC 1.1.1.85). Catalysed by 3-isopropylmalate dehydrogenase: TBMG_00975. Then: 4-Methyl-2-oxopentanoate + CO2 <=> (2S)-2-Isopropyl-3-oxosuccinate (R01652). Non-enzymatic.

dTDP-L-Rha biosynthesis, Glc-1P => dTDP-L-Rha (module M00793, complete in this genome)
(1) D-Glucose 1-phosphate <=> dTDP-glucose. dTTP + D-Glucose 1-phosphate <=> Diphosphate + dTDP-glucose (R02328, EC 2.7.7.24). Catalysed by glucose-1-phosphate thymidylyltransferase: TBMG_00338.
(2) dTDP-glucose <=> dTDP-4-oxo-6-deoxy-D-glucose. dTDP-glucose <=> dTDP-4-oxo-6-deoxy-D-glucose + H2O (R06513, EC 4.2.1.46). Catalysed by dTDP-glucose 4,6-dehydratase: TBMG_03512, TBMG_03831.
(3) dTDP-4-oxo-6-deoxy-D-glucose <=> dTDP-4-dehydro-beta-L-rhamnose (R06514, EC 5.1.3.13). Catalysed by dTDP-4-dehydrorhamnose 3,5-epimerase: TBMG_03513.
(4) dTDP-4-dehydro-beta-L-rhamnose <=> dTDP-L-rhamnose. dTDP-L-rhamnose + NADP+ <=> dTDP-4-dehydro-beta-L-rhamnose + NADPH + H+ (R02777, EC 1.1.1.133). Catalysed by dTDP-4-dehydrorhamnose reductase: TBMG_03314.

C10-C20 isoprenoid biosynthesis, bacteria (module M00364, complete in this genome)
(1) Dimethylallyl diphosphate + Isopentenyl diphosphate <=> Geranyl diphosphate. Dimethylallyl diphosphate + Isopentenyl diphosphate <=> Diphosphate + Geranyl diphosphate (R01658, EC 2.5.1.1). Catalysed by geranylgeranyl diphosphate synthase, type I: TBMG_01809, TBMG_03000, TBMG_03432, TBMG_03449.
(2) Geranyl diphosphate + Isopentenyl diphosphate <=> trans,trans-Farnesyl diphosphate. Geranyl diphosphate + Isopentenyl diphosphate <=> Diphosphate + trans,trans-Farnesyl diphosphate (R02003, EC 2.5.1.10). Catalysed by geranylgeranyl diphosphate synthase, type I: TBMG_01809, TBMG_03000, TBMG_03432, TBMG_03449.
(3) trans,trans-Farnesyl diphosphate + Isopentenyl diphosphate <=> Geranylgeranyl diphosphate. trans,trans-Farnesyl diphosphate + Isopentenyl diphosphate <=> Diphosphate + Geranylgeranyl diphosphate (R02061, EC 2.5.1.29). Catalysed by geranylgeranyl diphosphate synthase, type I: TBMG_01809, TBMG_03000, TBMG_03432, TBMG_03449.

Ergothioneine biosynthesis, bacteria, histidine => ergothioneine (module M01062, complete in this genome)
(1) L-Glutamate + L-Cysteine => gamma-L-Glutamyl-L-cysteine. ATP + L-Glutamate + L-Cysteine <=> ADP + Orthophosphate + gamma-L-Glutamyl-L-cysteine (R00894, EC 6.3.2.2). Catalysed by glutamate---cysteine ligase: TBMG_03747.
(2) New starting compound: L-Histidine => Hercynine. L-Histidine + 3 S-Adenosyl-L-methionine + H+ <=> Hercynine + 3 S-Adenosyl-L-homocysteine (R01169, EC 2.1.1.44). Catalysed by L-histidine Nalpha-methyltransferase: TBMG_03744.
(3) gamma-L-Glutamyl-L-cysteine + Hercynine => gamma-L-Glutamyl-S-(hercyn-2-yl)-L-cysteine S-oxide. Hercynine + gamma-L-Glutamyl-L-cysteine + Oxygen <=> gamma-L-Glutamyl-S-(hercyn-2-yl)-L-cysteine S-oxide + H2O (R11013, EC 1.14.99.50). Catalysed by gamma-glutamyl hercynylcysteine S-oxide synthase: TBMG_03746.
(4) gamma-L-Glutamyl-S-(hercyn-2-yl)-L-cysteine S-oxide => S-(Hercyn-2-yl)-L-cysteine S-oxide. gamma-L-Glutamyl-S-(hercyn-2-yl)-L-cysteine S-oxide + H2O <=> S-(Hercyn-2-yl)-L-cysteine S-oxide + L-Glutamate (R11021, EC 3.5.1.118). Catalysed by gamma-glutamyl hercynylcysteine S-oxide hydrolase: TBMG_03745.
(5) S-(Hercyn-2-yl)-L-cysteine S-oxide => Ergothioneine. S-(Hercyn-2-yl)-L-cysteine S-oxide + Reduced acceptor <=> Ergothioneine + Pyruvate + Ammonia + Acceptor (R11023, EC 4.4.1.36). Catalysed by hercynylcysteine S-oxide lyase: TBMG_03743.

Cysteine biosynthesis, serine => cysteine (module M00021, complete in this genome)
(1) L-Serine <=> O-Acetyl-L-serine. L-Serine + Acetyl-CoA <=> O-Acetyl-L-serine + CoA (R00586, EC 2.3.1.30). Catalysed by serine O-acetyltransferase: TBMG_01643.
(2) O-Acetyl-L-serine + Hydrogen sulfide <=> L-Cysteine. O-Acetyl-L-serine + Hydrogen sulfide <=> L-Cysteine + Acetate (R00897, EC 2.5.1.47). Catalysed by cysteine synthase: TBMG_01644, TBMG_03726.

Heme biosynthesis, plants and bacteria, glutamate => heme (module M00121, partly present)
(1) L-Glutamate <=> L-Glutamyl-tRNA(Glu). tRNA(Glu) + L-Glutamate + ATP <=> L-Glutamyl-tRNA(Glu) + Diphosphate + AMP (R05578, EC 6.1.1.17). Catalysed by glutamyl-tRNA synthetase: TBMG_00977.
(2) L-Glutamyl-tRNA(Glu) <=> (S)-4-Amino-5-oxopentanoate. Reaction R04109 (TBMG_00516), as in step 1 of module M00846.
(3) (S)-4-Amino-5-oxopentanoate <=> 5-Aminolevulinate. Reaction R02272 (TBMG_00531), as in step 2 of module M00846.
(4) 5-Aminolevulinate <=> Porphobilinogen. Reaction R00036 (TBMG_00519), as in step 3 of module M00846.
(5) Porphobilinogen <=> Hydroxymethylbilane. Reaction R00084 (TBMG_00517), as in step 4 of module M00846.
(6) Hydroxymethylbilane <=> Uroporphyrinogen III. Reaction R03165 (TBMG_00262, TBMG_00518), as in step 5 of module M00846.
(7) Uroporphyrinogen III <=> Coproporphyrinogen III. Uroporphyrinogen III <=> Coproporphyrinogen III + 4 CO2 (R03197, EC 4.1.1.37). Catalysed by uroporphyrinogen decarboxylase: TBMG_01295.
(8) Coproporphyrinogen III <=> Protoporphyrinogen IX. Reaction R03220 or R06895. No gene is listed for this step.
(9) Protoporphyrinogen IX <=> Protoporphyrin. Protoporphyrinogen IX + 3 Oxygen <=> Protoporphyrin + 3 Hydrogen peroxide (R03222, EC 1.3.3.4). Catalysed by protoporphyrinogen/coproporphyrinogen III oxidase: TBMG_01296.
(10) Protoporphyrin <=> Heme. Protoporphyrin + Fe2+ <=> Heme + 2 H+ (R00310, EC 4.98.1.1). Catalysed by protoporphyrin/coproporphyrin ferrochelatase: TBMG_02496.

Riboflavin biosynthesis, plants and bacteria, GTP => riboflavin/FMN/FAD (module M00125, partly present)
(1) GTP <=> 2,5-Diamino-6-(5-phospho-D-ribosylamino)pyrimidin-4(3H)-one. GTP + 4 H2O <=> Formate + 2,5-Diamino-6-(5-phospho-D-ribosylamino)pyrimidin-4(3H)-one + 2 Orthophosphate (R00425, EC 3.5.4.25). Catalysed by 3,4-dihydroxy 2-butanone 4-phosphate synthase / GTP cyclohydrolase II: TBMG_02052, TBMG_02565.
(2) 2,5-Diamino-6-(5-phospho-D-ribosylamino)pyrimidin-4(3H)-one <=> 5-Amino-6-(5'-phosphoribosylamino)uracil. 2,5-Diamino-6-(5-phospho-D-ribosylamino)pyrimidin-4(3H)-one + H2O <=> 5-Amino-6-(5'-phosphoribosylamino)uracil + Ammonia (R03459, EC 3.5.4.26). Catalysed by diaminohydroxyphosphoribosylaminopyrimidine deaminase / 5-amino-6-(5-phosphoribosylamino)uracil reductase: TBMG_02571.
(3) 5-Amino-6-(5'-phosphoribosylamino)uracil <=> 5-Amino-6-(5'-phospho-D-ribitylamino)uracil. 5-Amino-6-(5'-phospho-D-ribitylamino)uracil + NADP+ <=> 5-Amino-6-(5'-phosphoribosylamino)uracil + NADPH + H+ (R03458, EC 1.1.1.193). Catalysed by diaminohydroxyphosphoribosylaminopyrimidine deaminase / 5-amino-6-(5-phosphoribosylamino)uracil reductase: TBMG_02571.
(4) 5-Amino-6-(5'-phospho-D-ribitylamino)uracil <=> 5-Amino-6-(1-D-ribitylamino)uracil. Reaction R07280. No gene is listed for this step.
(5) New starting compound: D-Ribulose 5-phosphate <=> L-3,4-Dihydroxybutan-2-one 4-phosphate. D-Ribulose 5-phosphate <=> L-3,4-Dihydroxybutan-2-one 4-phosphate + Formate (R07281, EC 4.1.99.12). Catalysed by 3,4-dihydroxy 2-butanone 4-phosphate synthase / GTP cyclohydrolase II: TBMG_02052, TBMG_02565.
(6) 5-Amino-6-(1-D-ribitylamino)uracil + L-3,4-Dihydroxybutan-2-one 4-phosphate <=> 6,7-Dimethyl-8-(D-ribityl)lumazine. 5-Amino-6-(1-D-ribitylamino)uracil + L-3,4-Dihydroxybutan-2-one 4-phosphate <=> 6,7-Dimethyl-8-(D-ribityl)lumazine + 2 H2O + Orthophosphate (R04457, EC 2.5.1.78). Catalysed by 6,7-dimethyl-8-ribityllumazine synthase: TBMG_02564.
(7) 6,7-Dimethyl-8-(D-ribityl)lumazine <=> Riboflavin. 2 6,7-Dimethyl-8-(D-ribityl)lumazine <=> Riboflavin + 5-Amino-6-(1-D-ribitylamino)uracil (R00066, EC 2.5.1.9). Catalysed by riboflavin synthase: TBMG_02568.
(8) Riboflavin <=> FMN. ATP + Riboflavin <=> ADP + FMN (R00549, EC 2.7.1.26). Catalysed by riboflavin kinase / FMN adenylyltransferase: TBMG_01188.
(9) FMN <=> FAD. ATP + FMN <=> Diphosphate + FAD (R00161, EC 2.7.7.2). Catalysed by riboflavin kinase / FMN adenylyltransferase: TBMG_01188.

Menaquinone biosynthesis, chorismate (+ polyprenyl-PP) => menaquinol (module M00116, partly present)
(1) Chorismate <=> Isochorismate (R01717, EC 5.4.4.2). Catalysed by isochorismate synthase: TBMG_03260.
(2) Isochorismate <=> 2-Succinyl-5-enolpyruvyl-6-hydroxy-3-cyclohexene-1-carboxylate. Isochorismate + 2-Oxoglutarate <=> 2-Succinyl-5-enolpyruvyl-6-hydroxy-3-cyclohexene-1-carboxylate + CO2 (R08165, EC 2.2.1.9). Catalysed by 2-succinyl-5-enolpyruvyl-6-hydroxy-3-cyclohexene-1-carboxylate synthase: TBMG_00560.
(3) 2-Succinyl-5-enolpyruvyl-6-hydroxy-3-cyclohexene-1-carboxylate <=> (1R,6R)-6-Hydroxy-2-succinylcyclohexa-2,4-diene-1-carboxylate. Reaction R08166. No gene is listed for this step.
(4) (1R,6R)-6-Hydroxy-2-succinylcyclohexa-2,4-diene-1-carboxylate <=> 2-Succinylbenzoate. 2-Succinylbenzoate + H2O <=> (1R,6R)-6-Hydroxy-2-succinylcyclohexa-2,4-diene-1-carboxylate (R04031, EC 4.2.1.113). Catalysed by o-succinylbenzoate synthase: TBMG_00558.
(5) 2-Succinylbenzoate <=> 2-Succinylbenzoyl-CoA. ATP + 2-Succinylbenzoate + CoA <=> AMP + Diphosphate + 2-Succinylbenzoyl-CoA (R04030, EC 6.2.1.26). Catalysed by o-succinylbenzoate---CoA ligase: TBMG_00548.
(6) 2-Succinylbenzoyl-CoA <=> 1,4-Dihydroxy-2-naphthoyl-CoA. 2-Succinylbenzoyl-CoA <=> 1,4-Dihydroxy-2-naphthoyl-CoA + H2O (R07263, EC 4.1.3.36). Catalysed by naphthoate synthase: TBMG_00554.
(7) 1,4-Dihydroxy-2-naphthoyl-CoA <=> 1,4-Dihydroxy-2-naphthoate. 1,4-Dihydroxy-2-naphthoyl-CoA + H2O <=> 1,4-Dihydroxy-2-naphthoate + CoA (R07262, EC 3.1.2.28). Catalysed by 1,4-dihydroxy-2-naphthoyl-CoA hydrolase: TBMG_02147.
(8) 1,4-Dihydroxy-2-naphthoate + all-trans-Polyprenyl diphosphate <=> Demethylmenaquinol. all-trans-Polyprenyl diphosphate + 1,4-Dihydroxy-2-naphthoate <=> Demethylmenaquinol + Diphosphate + CO2 (R10757, EC 2.5.1.74). Catalysed by 1,4-dihydroxy-2-naphthoate polyprenyltransferase: TBMG_00540.
(9) Demethylmenaquinol <=> Menaquinol. Demethylmenaquinol + S-Adenosyl-L-methionine <=> Menaquinol + S-Adenosyl-L-homocysteine (R09736, EC 2.1.1.163). Catalysed by demethylmenaquinone methyltransferase / 2-methoxy-6-polyprenyl-1,4-benzoquinol methylase: TBMG_00563.

Lysine biosynthesis, DAP aminotransferase pathway, aspartate => lysine (module M00527, partly present)
(1) L-Aspartate <=> 4-Phospho-L-aspartate. Reaction R00480 (TBMG_03753), as in step 1 of module M00018.
(2) 4-Phospho-L-aspartate <=> L-Aspartate 4-semialdehyde. Reaction R02291 (TBMG_03752), as in step 2 of module M00018.
(3) L-Aspartate 4-semialdehyde <=> (2S,4S)-4-Hydroxy-2,3,4,5-tetrahydrodipicolinate. L-Aspartate 4-semialdehyde + Pyruvate <=> (2S,4S)-4-Hydroxy-2,3,4,5-tetrahydrodipicolinate + H2O (R10147, EC 4.3.3.7). Catalysed by 4-hydroxy-tetrahydrodipicolinate synthase: TBMG_01222.
(4) (2S,4S)-4-Hydroxy-2,3,4,5-tetrahydrodipicolinate <=> 2,3,4,5-Tetrahydrodipicolinate. 2,3,4,5-Tetrahydrodipicolinate + NAD+ + H2O <=> (2S,4S)-4-Hydroxy-2,3,4,5-tetrahydrodipicolinate + NADH + H+ (R04198, EC 1.17.1.8). Catalysed by 4-hydroxy-tetrahydrodipicolinate reductase: TBMG_01202. Alternatively: 2,3,4,5-Tetrahydrodipicolinate + NADP+ + H2O <=> (2S,4S)-4-Hydroxy-2,3,4,5-tetrahydrodipicolinate + NADPH + H+ (R04199, EC 1.17.1.8). Catalysed by 4-hydroxy-tetrahydrodipicolinate reductase: TBMG_01202.
(5) 2,3,4,5-Tetrahydrodipicolinate <=> LL-2,6-Diaminoheptanedioate. Reaction R07613. No gene is listed for this step.
(6) LL-2,6-Diaminoheptanedioate <=> meso-2,6-Diaminoheptanedioate (R02735, EC 5.1.1.7). Catalysed by diaminopimelate epimerase: TBMG_01249.
(7) meso-2,6-Diaminoheptanedioate <=> L-Lysine. meso-2,6-Diaminoheptanedioate <=> L-Lysine + CO2 (R00451, EC 4.1.1.20). Catalysed by diaminopimelate decarboxylase: TBMG_02687.

Shikimate pathway, phosphoenolpyruvate + erythrose-4P => chorismate (module M00022, partly present)
(1) Phosphoenolpyruvate + D-Erythrose 4-phosphate <=> 2-Dehydro-3-deoxy-D-arabino-heptonate 7-phosphate. Phosphoenolpyruvate + D-Erythrose 4-phosphate + H2O <=> 2-Dehydro-3-deoxy-D-arabino-heptonate 7-phosphate + Orthophosphate (R01826, EC 2.5.1.54). Catalysed by 3-deoxy-7-phosphoheptulonate synthase: TBMG_01803.
(2) 2-Dehydro-3-deoxy-D-arabino-heptonate 7-phosphate <=> 3-Dehydroquinate. 2-Dehydro-3-deoxy-D-arabino-heptonate 7-phosphate <=> 3-Dehydroquinate + Orthophosphate (R03083, EC 4.2.3.4). Catalysed by 3-dehydroquinate synthase: TBMG_01435.
(3) 3-Dehydroquinate <=> 3-Dehydroshikimate. 3-Dehydroquinate <=> 3-Dehydroshikimate + H2O (R03084, EC 4.2.1.10). Catalysed by 3-dehydroquinate dehydratase II: TBMG_01436.
(4) 3-Dehydroshikimate <=> Shikimate. Reaction R02413. No gene is listed for this step.
(5) Shikimate <=> Shikimate 3-phosphate. ATP + Shikimate <=> ADP + Shikimate 3-phosphate (R02412, EC 2.7.1.71). Catalysed by shikimate kinase: TBMG_01434.
(6) Shikimate 3-phosphate <=> 5-O-(1-Carboxyvinyl)-3-phosphoshikimate. Phosphoenolpyruvate + Shikimate 3-phosphate <=> Orthophosphate + 5-O-(1-Carboxyvinyl)-3-phosphoshikimate (R03460, EC 2.5.1.19). Catalysed by 3-phosphoshikimate 1-carboxyvinyltransferase: TBMG_03275.
(7) 5-O-(1-Carboxyvinyl)-3-phosphoshikimate <=> Chorismate. 5-O-(1-Carboxyvinyl)-3-phosphoshikimate <=> Chorismate + Orthophosphate (R01714, EC 4.2.3.5). Catalysed by chorismate synthase: TBMG_01433.

Tryptophan biosynthesis, chorismate => tryptophan (module M00023, partly present)
(1) Chorismate <=> Anthranilate. Chorismate + Ammonia <=> Anthranilate + Pyruvate + H2O (R00985, EC 4.1.3.27). Catalysed by anthranilate synthase component I: TBMG_02385. Alternatively: Chorismate + L-Glutamine <=> Anthranilate + Pyruvate + L-Glutamate (R00986, EC 4.1.3.27). Catalysed by anthranilate synthase component I: TBMG_02385.
(2) Anthranilate <=> N-(5-Phospho-D-ribosyl)anthranilate. N-(5-Phospho-D-ribosyl)anthranilate + Diphosphate <=> Anthranilate + 5-Phospho-alpha-D-ribose 1-diphosphate (R01073, EC 2.4.2.18). Catalysed by anthranilate phosphoribosyltransferase: TBMG_01789.
(3) N-(5-Phospho-D-ribosyl)anthranilate <=> 1-(2-Carboxyphenylamino)-1-deoxy-D-ribulose 5-phosphate (R03509, EC 5.3.1.24). Catalysed by phosphoribosyl isomerase A: TBMG_02391.
(4) 1-(2-Carboxyphenylamino)-1-deoxy-D-ribulose 5-phosphate <=> Indoleglycerol phosphate. 1-(2-Carboxyphenylamino)-1-deoxy-D-ribulose 5-phosphate <=> Indoleglycerol phosphate + CO2 + H2O (R03508, EC 4.1.1.48). Catalysed by indole-3-glycerol phosphate synthase: TBMG_02383.
